AGORA2 Acinetobacter baumannii WC 348: Benzoate degradation
Organism: Acinetobacter baumannii WC 348
11 reactions and 17 genes.

reaction | equation | compartment | EC | gene rule | PMID
25K5O2AI: 2-Oxo-2,5-dihydrofuran-5-acetate delta3-delat2-isomerase | Muconolactone ⇌ 5-Oxo-4,5-dihydrofuran-2-acetate | cytosol | 5.3.3.4 | ACINWC348_RS21855 | -
OXOAEL: 3-oxoadipate enol-lactone hydrolase | 5-Oxo-4,5-dihydrofuran-2-acetate + H2O → 3-Oxoadipate + H+ | cytosol | 3.1.1.24 | ACINWC348_RS21880 or ACINWC348_RS22055 | -
34DCCBR: protocatechuate 3,4-dioxygenase | Protocatechuate + O2 → 3-Carboxy-cis,cis-muconate + 2 H+ | cytosol | 1.13.11.3 | ACINWC348_RS22035 or ACINWC348_RS22040 | -
PCAB: 2-Carboxy-2,5-dihydro-5-oxofuran-2-acetate lyase (decyclizing) | 2-Carboxy-2,5-dihydro-5-oxofuran-2-acetate ⇌ 3-Carboxy-cis,cis-muconate + H+ | cytosol | 5.5.1.2 | ACINWC348_RS22060 | -
3OXCOAT: 3-oxoadipyl-CoA thiolase | CoA + 3-Oxoadipyl-CoA → Acetyl-CoA + Succinyl-CoA | cytosol | 2.3.1.174 | - | -
BZ12DOX: benzoate 1,2-dioxygenase | benzoate + H+ + NADH + O2 → cis-1,2-dihydroxycyclohexa-3,5-diene-1-carboxylate + NAD+ | cytosol | 1.14.12.10 | (ACINWC348_RS12700 or ACINWC348_RS23590) or (ACINWC348_RS12695 or ACINWC348_RS21925 or ACINWC348_RS23585) | -
BZDIOLDH: 1,2-dihydrodihydroxybenzoate dehydrogenase | cis-1,2-dihydroxycyclohexa-3,5-diene-1-carboxylate + NAD+ → Catechol + CO2 + H+ + NADH | cytosol | 1.3.1.25 | ACINWC348_RS23600 | -
CATDOX: catechol 1,2-dioxygenase | Catechol + O2 → cis,cis-Muconate + H+ | cytosol | 1.13.11.1 | ACINWC348_RS21860 | -
MUCCYCI: muconate cycloisomerase | cis,cis-Muconate + H+ ⇌ mucolactone | cytosol | 5.5.1.1 | ACINWC348_RS21850 | -
BZ12DOXy: Benzoate 1,2-dioxygenase, NADP | benzoate + H+ + NADPH + O2 → cis-1,2-dihydroxycyclohexa-3,5-diene-1-carboxylate + NADP+ | cytosol | 1.14.12.10 | (ACINWC348_RS12700 or ACINWC348_RS23590) or (ACINWC348_RS12695 or ACINWC348_RS23585 or ACINWC348_RS21925) | -
CMLDC: 4-carboxymuconolactone decarboxylase | 2-Carboxy-2,5-dihydro-5-oxofuran-2-acetate + H+ → 5-Oxo-4,5-dihydrofuran-2-acetate + CO2 | cytosol | 4.1.1.44 | ACINWC348_RS22045 or ACINWC348_RS18425 or ACINWC348_RS22710 | -